One subsystem of 700447 (SBRG/Pseudomonas_putida_GEMs), a genome-scale metabolic model of an organism or community that the file does not name: 15 reactions and 4 genes.
The model file names no subsystems; reactions are grouped by the subsystem or pathway that their identifiers have in BiGG, VMH, KEGG or MetaCyc, so a group may be only a fragment of its pathway.

- 5-Amino-2-oxopentanoate <=> 1-Pyrroline-2-carboxylate + H2O + H+ in the cytosol. 1 Pyrroline 2 carboxylate cyclation, encoded by PP_s0001.
- L alaninylhistidine + H2O => L-Alanine + L-Histidine in the cytosol. aminopeptidase Ala His (EC 3.4.11.2), encoded by PP_0980 or PP_2017.
- L alaninylleucine + H2O => L-Alanine + L-Leucine in the cytosol. aminopeptidase Ala Leu (EC 3.4.11.2), encoded by PP_0980 or PP_2017.
- L alaninylthreonine + H2O => L-Alanine + L-Threonine in the cytosol. aminopeptidase Ala Thr (EC 3.4.11.2), encoded by PP_0980 or PP_2017.
- L alaninyltryptophan + H2O => L-Alanine + L-Tryptophan in the cytosol. aminopeptidase Ala Trp (EC 3.4.11.2), encoded by PP_0980 or PP_2017.
- Glycylglycine + H2O => 2 Glycine in the cytosol. aminopeptidase Gly Gly (EC 3.4.11.2), encoded by PP_0980 or PP_2017.
- L glycinylglutamine + H2O => L-Glutamine + Glycine in the cytosol. aminopeptidase Gly Gln (EC 3.4.11.2), encoded by PP_0980 or PP_2017.
- L glycinylglutamate + H2O => L-Glutamate + Glycine in the cytosol. aminopeptidase Gly Glu (EC 3.4.11.2), encoded by PP_0980 or PP_2017.
- L Glycinylmethionine + H2O => Glycine + L-Methionine in the cytosol. aminopeptidase Gly Met (EC 3.4.11.2), encoded by PP_0980 or PP_2017.
- Glycylphenylalanine + H2O => Glycine + L-Phenylalanine in the cytosol. aminopeptidase Gly Phe (EC 3.4.11.2), encoded by PP_2017 or PP_0980.
- L glycinylserine + H2O => Glycine + L-Serine in the cytosol. aminopeptidase Gly Ser (EC 3.4.11.2), encoded by PP_0980 or PP_2017.
- H2O + L histidinylglycine => Glycine + L-Histidine in the cytosol. aminopeptidase His Gly (EC 3.4.11.2), encoded by PP_0980 or PP_2017.
- H2O + L histidinylhistidine => 2 L-Histidine in the cytosol. aminopeptidase His His (EC 3.4.11.2), encoded by PP_0980 or PP_2017.
- H2O + Leucylleucine => 2 L-Leucine in the cytosol. aminopeptidase LeuLeu (EC 3.4.11.2), encoded by PP_0980 or PP_2017.
- Beta Alaninamide + H2O => Beta-Alanine + Ammonium in the cytosol. beta Alaninamide amidohydrolase, encoded by PP_3846.

Genes: PP_s0001, PP_0980, PP_2017, PP_3846

Subsystem: Alternate Carbon and Nitrogen source, Dipeptide Metabolism